Pathway: Streptomycin biosynthesis - Streptococcus thermophilus ASCC 1275
KEGG pathway sthe00521
Organism: Streptococcus thermophilus ASCC 1275 (Prokaryotes > Bacteria > Bacilli > Streptococcus)
Projected from a reference pathway through KEGG orthologs, so not all of it need apply to this organism.
Only part of this genome's gene assignments is listed here.
Class: Metabolism > Biosynthesis of other secondary metabolites

[dTDP-L-Rha biosynthesis, Glc-1P => dTDP-L-Rha (module M00793, complete in this genome)]
(1) D-Glucose 1-phosphate => dTDP-glucose. dTTP + D-Glucose 1-phosphate <=> Diphosphate + dTDP-glucose (R02328, EC 2.7.7.24). Catalysed by glucose-1-phosphate thymidylyltransferase: T303_07165.
(2) dTDP-glucose => dTDP-4-oxo-6-deoxy-D-glucose. dTDP-glucose <=> dTDP-4-oxo-6-deoxy-D-glucose + H2O (R06513, EC 4.2.1.46). Catalysed by dTDP-glucose 4,6-dehydratase: T303_07155.
(3) dTDP-4-oxo-6-deoxy-D-glucose <=> dTDP-4-dehydro-beta-L-rhamnose (R06514, EC 5.1.3.13). Catalysed by dTDP-4-dehydrorhamnose 3,5-epimerase: T303_04205.
(4) dTDP-4-dehydro-beta-L-rhamnose => dTDP-L-rhamnose. dTDP-L-rhamnose + NADP+ <=> dTDP-4-dehydro-beta-L-rhamnose + NADPH + H+ (R02777, EC 1.1.1.133). Catalysed by dTDP-4-dehydrorhamnose reductase: T303_08250.

[Further reactions]
  D-Glucose 1-phosphate <=> D-Glucose 6-phosphate (R08639, EC 5.4.2.2). Catalysed by phosphoglucomutase: T303_05140.
  1D-myo-Inositol 3-phosphate => myo-Inositol. 1D-myo-Inositol 3-phosphate + H2O <=> myo-Inositol + Orthophosphate (R01187, EC 3.1.3.25). Catalysed by myo-inositol-1(or 4)-monophosphatase: T303_06020.
  D-Glucose => D-Glucose 6-phosphate. ATP + D-Glucose <=> ADP + D-Glucose 6-phosphate (R00299, EC 2.7.1.2). Catalysed by glucokinase: T303_04850.

[Modules complete in this genome]
  dTDP-L-Rha biosynthesis, Glc-1P => dTDP-L-Rha (M00793)
